One subsystem of AGORA 1.03 Clostridium leptum DSM 753, a genome-scale metabolic model of Clostridium leptum DSM 753: 14 reactions and 16 genes.

reaction | equation | compartment | EC | gene rule | PMID
N-acetylornithine carbamoyltransferase | N(2)-acetyl-L-ornithine + Carbamoyl phosphate → N-Acetyl-L-citrulline + hydrogenphosphate | cytosol | - | 428125.8.peg.2835 | -
acetylornithine transaminase | N(2)-acetyl-L-ornithine + 2-Oxoglutarate ⇌ 2-acetamido-5-oxopentanoate + L-glutamate(1-) | cytosol | 2.6.1.11 | 428125.8.peg.2834 | -
glutamate 5-kinase | ATP + L-glutamate(1-) → ADP + L-Glutamate 5-phosphate | cytosol | 2.7.2.11 | 428125.8.peg.2496 or 428125.8.peg.844 | -
Glutamate-5-semialdehyde dehydrogenase, reversible | L-Glutamate 5-phosphate + proton + Nicotinamide adenine dinucleotide phosphate - reduced ⇌ L-Glutamate 5-semialdehyde + Nicotinamide adenine dinucleotide phosphate + hydrogenphosphate | cytosol | - | 428125.8.peg.843 | -
ornithine transacetylase | N(2)-acetyl-L-ornithine + L-glutamate(1-) ⇌ N-acetyl-L-glutamate(2-) + Ornithine | cytosol | 2.3.1.35 | 428125.8.peg.2832 | -
acetylglutamate kinase | N-acetyl-L-glutamate(2-) + ATP → N-acetyl-L-gamma-glutamyl phosphate(3-) + ADP | cytosol | 2.7.2.8 | 428125.8.peg.2833 | -
Adenosylmethionine decarboxylase | S-Adenosyl-L-methionine + proton ⇌ S-Adenosylmethioninamine + carbon dioxide | cytosol | - | 428125.8.peg.1154 | -
arginine decarboxylase | L-argininium(1+) + proton → agmatinium(2+) + carbon dioxide | cytosol | 4.1.1.19 | 428125.8.peg.1157 or 428125.8.peg.2926 | -
agmatinase | agmatinium(2+) + Water → Putrescine + Urea | cytosol | 3.5.3.11 | 428125.8.peg.1160 | -
L-Erythro-4-Hydroxyglutamate:2-Oxoglutarate Aminotransferase | 2-Oxoglutarate + erythro-4-hydroxy-L-glutamate(1-) → 4-hydroxy-2-oxoglutarate(2-) + L-glutamate(1-) | cytosol | 2.6.1.23 | 428125.8.peg.228 or 428125.8.peg.2584 | -
2-dehydro-3-deoxy-phosphogluconate aldolase | 4-hydroxy-2-oxoglutarate(2-) ⇌ glyoxylate + pyruvate | cytosol | 4.1.3.16, 4.1.3.42 | 428125.8.peg.469 | -
methylthioadenosine nucleosidase | 5-Methylthioadenosine + Water → 5-Methylthio-D-ribose + Adenine | cytosol | 3.2.2.16, 3.2.2.9 | 428125.8.peg.1948 | -
L-ProlineNADP+ 5-oxidoreductase | Nicotinamide adenine dinucleotide phosphate + L-proline ⇌ 1-Pyrroline-5-carboxylate + 2 proton + Nicotinamide adenine dinucleotide phosphate - reduced | cytosol | - | 428125.8.peg.2425 | -
L-ProlineNAD+ 5-Oxidoreductase | Nicotinamide adenine dinucleotide + L-proline → 1-Pyrroline-5-carboxylate + 2 proton + Nicotinamide adenine dinucleotide - reduced | cytosol | 1.5.1.2, 1.5.99.8 | 428125.8.peg.2425 | -

Genes: 428125.8.peg.2833, 428125.8.peg.2835, 428125.8.peg.2834, 428125.8.peg.1154, 428125.8.peg.1160, 428125.8.peg.1157, 428125.8.peg.2926, 428125.8.peg.469, 428125.8.peg.228, 428125.8.peg.2584, 428125.8.peg.843, 428125.8.peg.2496, 428125.8.peg.844, 428125.8.peg.1948, 428125.8.peg.2832, 428125.8.peg.2425

Subsystem: Arginine and proline metabolism